Transport, periplasmatic in Escherichia coli KTE217 (part 3 of 6)
Subsystem of AGORA2 Escherichia coli KTE217, a genome-scale metabolic model of Escherichia coli KTE217, version 2.01. It holds 1132 reactions.

- cerivastatin-M23-glucuronide [extracellular space] ⇌ cerivastatin-M23-glucuronide [periplasm]. cerivastatin-M23-glucuronide diffusion extracellular to periplasm, no gene assigned.
- cerivastatin-M23-glucuronide [periplasm] + proton [periplasm] → cerivastatin-M23-glucuronide [cytosol] + proton [cytosol]. Glucuronate transport in via proton symport cerivastatin-M23-glucuronide, periplasmatic, no gene assigned.
- Cytidine [extracellular space] ⇌ Cytidine [periplasm]. Cytidine diffusion extracellular to periplasm, no gene assigned.
- Cytidine [periplasm] + proton [periplasm] ⇌ Cytidine [cytosol] + proton [cytosol]. Cytidine Transport in via Proton Symport, Reversible, periplasmatic, no gene assigned.
- Deaminated Amiodarone Glucuronide (M14) [extracellular space] ⇌ Deaminated Amiodarone Glucuronide (M14) [periplasm]. Deaminated Amiodarone Glucuronide (M14) diffusion extracellular to periplasm, no gene assigned.
- Deaminated Amiodarone Glucuronide (M14) [periplasm] + proton [periplasm] → Deaminated Amiodarone Glucuronide (M14) [cytosol] + proton [cytosol]. Glucuronate transport in via proton symport Deaminated Amiodarone Glucuronide (M14), periplasmatic, no gene assigned.
- Deaminated Amiodarone (M5) [cytosol] → Deaminated Amiodarone (M5) [periplasm]. beta-glucuronidase reaction product export Deaminated Amiodarone (M5), periplasmatic, no gene assigned.
- Deaminated Amiodarone (M5) [extracellular space] ⇌ Deaminated Amiodarone (M5) [periplasm]. Deaminated Amiodarone (M5) diffusion extracellular to periplasm, no gene assigned.
- 2-deoxyadenosine [extracellular space] ⇌ 2-deoxyadenosine [periplasm]. 2-deoxyadenosine diffusion extracellular to periplasm, no gene assigned.
- 2-deoxyadenosine [periplasm] + proton [periplasm] ⇌ 2-deoxyadenosine [cytosol] + proton [cytosol]. deoxyadenosine transport in via proton symport reversible, periplasmatic, no gene assigned.
- Diclofenac Acyl Glucuronide [extracellular space] ⇌ Diclofenac Acyl Glucuronide [periplasm]. Diclofenac Acyl Glucuronide diffusion extracellular to periplasm, no gene assigned.
- Diclofenac Acyl Glucuronide [periplasm] + proton [periplasm] → Diclofenac Acyl Glucuronide [cytosol] + proton [cytosol]. Glucuronate transport in via proton symport Diclofenac Acyl Glucuronide, periplasmatic, no gene assigned.
- Diclofenac [cytosol] → Diclofenac [periplasm]. beta-glucuronidase reaction product export Diclofenac, periplasmatic, no gene assigned.
- Diclofenac [extracellular space] ⇌ Diclofenac [periplasm]. Diclofenac diffusion extracellular to periplasm, no gene assigned.
- deoxycholic acid [extracellular space] ⇌ deoxycholic acid [periplasm]. deoxycholic acid diffusion extracellular to periplasm, no gene assigned.
- Deoxycytidine [extracellular space] ⇌ Deoxycytidine [periplasm]. Deoxycytidine diffusion extracellular to periplasm, no gene assigned.
- Deoxycytidine [periplasm] + proton [periplasm] ⇌ Deoxycytidine [cytosol] + proton [cytosol]. deoxycytidine transport in via proton symport reversible, periplasmatic, no gene assigned.
- Di-N-Desethylamiodarone Glucuronide Conjugate (DDEA_Glc) [extracellular space] ⇌ Di-N-Desethylamiodarone Glucuronide Conjugate (DDEA_Glc) [periplasm]. Di-N-Desethylamiodarone Glucuronide Conjugate (DDEA_Glc)  diffusion extracellular to periplasm, no gene assigned.
- Di-N-Desethylamiodarone Glucuronide Conjugate (DDEA_Glc) [periplasm] + proton [periplasm] → Di-N-Desethylamiodarone Glucuronide Conjugate (DDEA_Glc) [cytosol] + proton [cytosol]. Glucuronate transport in via proton symport Di-N-Desethylamiodarone Glucuronide Conjugate (DDEA_Glc), periplasmatic, no gene assigned.
- Di-N-Desethylamiodarone (DDEA) [cytosol] → Di-N-Desethylamiodarone (DDEA) [periplasm]. beta-glucuronidase reaction product export Di-N-Desethylamiodarone (DDEA), periplasmatic, no gene assigned.
- Di-N-Desethylamiodarone (DDEA) [extracellular space] ⇌ Di-N-Desethylamiodarone (DDEA) [periplasm]. Di-N-Desethylamiodarone (DDEA)  diffusion extracellular to periplasm, no gene assigned.
- Desmethylastemozole Glucuronide [extracellular space] ⇌ Desmethylastemozole Glucuronide [periplasm]. Desmethylastemozole Glucuronide diffusion extracellular to periplasm, no gene assigned.
- Desmethylastemozole Glucuronide [periplasm] + proton [periplasm] → Desmethylastemozole Glucuronide [cytosol] + proton [cytosol]. Glucuronate transport in via proton symport Desmethylastemozole Glucuronide, periplasmatic, no gene assigned.
- Desmethylastemizole [cytosol] → Desmethylastemizole [periplasm]. beta-glucuronidase reaction product export Desmethylastemizole, periplasmatic, no gene assigned.
- Desmethylastemizole [extracellular space] ⇌ Desmethylastemizole [periplasm]. Desmethylastemizole diffusion extracellular to periplasm, no gene assigned.
- Gemcitabine [extracellular space] ⇌ Gemcitabine [periplasm]. Gemcitabine diffusion extracellular to periplasm, no gene assigned.
- Gemcitabine + Water + proton → 2,2-Difluorodeoxyuridine + Ammonium in the periplasm. Cytidine Deaminase (Gemcitabine), periplasmatic, no gene assigned.
- 2,2-Difluorodeoxyuridine [extracellular space] ⇌ 2,2-Difluorodeoxyuridine [periplasm]. 2,2-Difluorodeoxyuridine diffusion extracellular to periplasm, no gene assigned.
- glycochenodeoxycholate [extracellular space] ⇌ glycochenodeoxycholate [periplasm]. glycochenodeoxycholate diffusion extracellular to periplasm, no gene assigned.
- Deoxyguanosine [extracellular space] ⇌ Deoxyguanosine [periplasm]. Deoxyguanosine diffusion extracellular to periplasm, no gene assigned.
- Deoxyguanosine [periplasm] + proton [periplasm] → Deoxyguanosine [cytosol] + proton [cytosol]. deoxyguanosine transport in via proton symport, periplasmatic, no gene assigned.
- 5,6-Dihydro-5-fluorouracil [extracellular space] ⇌ 5,6-Dihydro-5-fluorouracil [periplasm]. 5,6-Dihydro-5-fluorouracil diffusion extracellular to periplasm, no gene assigned.
- 5,6-Dihydro-5-fluorouracil [periplasm] ⇌ 5,6-Dihydro-5-fluorouracil [cytosol]. 5,6-Dihydro 5-Fluoro Uracil Transport via Faciliated Diffusion, periplasmatic, no gene assigned.
- Digoxin 16-Glucuronide [extracellular space] ⇌ Digoxin 16-Glucuronide [periplasm]. Digoxin 16-Glucuronide diffusion extracellular to periplasm, no gene assigned.
- Digoxin 16-Glucuronide [periplasm] + proton [periplasm] → Digoxin 16-Glucuronide [cytosol] + proton [cytosol]. Glucuronate transport in via proton symport Digoxin 16-Glucuronide, periplasmatic, no gene assigned.
- Digoxin [cytosol] → Digoxin [periplasm]. beta-glucuronidase reaction product export Digoxin, periplasmatic, no gene assigned.
- Digoxin [extracellular space] ⇌ Digoxin [periplasm]. Digoxin diffusion extracellular to periplasm, no gene assigned.
- Deoxyinosine [extracellular space] ⇌ Deoxyinosine [periplasm]. Deoxyinosine diffusion extracellular to periplasm, no gene assigned.
- Deoxyinosine [periplasm] + proton [periplasm] → Deoxyinosine [cytosol] + proton [cytosol]. deoxyinosine transport in via proton symport, periplasmatic, no gene assigned.
- Deleobuvir Glucuronide [extracellular space] ⇌ Deleobuvir Glucuronide [periplasm]. Deleobuvir Glucuronide diffusion extracellular to periplasm, no gene assigned.
- Deleobuvir Glucuronide [periplasm] + proton [periplasm] → Deleobuvir Glucuronide [cytosol] + proton [cytosol]. Glucuronate transport in via proton symport Deleobuvir Glucuronide, periplasmatic, no gene assigned.
- Deleobuvir [cytosol] → Deleobuvir [periplasm]. beta-glucuronidase reaction product export Deleobuvir, periplasmatic, no gene assigned.
- Deleobuvir [extracellular space] ⇌ Deleobuvir [periplasm]. Deleobuvir diffusion extracellular to periplasm, no gene assigned.
- Dimethylamine [extracellular space] ⇌ Dimethylamine [periplasm]. Dimethylamine diffusion extracellular to periplasm, no gene assigned.
- Dimethylamine [periplasm] + proton [periplasm] ⇌ Dimethylamine [cytosol] + proton [cytosol]. Dimethylamine transport via proton symport, reversible, periplasmatic, no gene assigned.
- Dimethyl sulfoxide [extracellular space] ⇌ Dimethyl sulfoxide [periplasm]. Dimethyl sulfoxide diffusion extracellular to periplasm, no gene assigned.
- Dimethyl sulfide [extracellular space] ⇌ Dimethyl sulfide [periplasm]. Dimethyl sulfide diffusion extracellular to periplasm, no gene assigned.
- 5-O-Desmethyl Donepezil [cytosol] → 5-O-Desmethyl Donepezil [periplasm]. beta-glucuronidase reaction product export 5-O-Desmethyl Donepezil, periplasmatic, no gene assigned.
- 5-O-Desmethyl Donepezil [extracellular space] ⇌ 5-O-Desmethyl Donepezil [periplasm]. 5-O-Desmethyl Donepezil diffusion extracellular to periplasm, no gene assigned.
- 6-O-Desmethyldonepezil [cytosol] → 6-O-Desmethyldonepezil [periplasm]. beta-glucuronidase reaction product export 6-O-Desmethyldonepezil, periplasmatic, no gene assigned.
- 6-O-Desmethyldonepezil [extracellular space] ⇌ 6-O-Desmethyldonepezil [periplasm]. 6-O-Desmethyldonepezil diffusion extracellular to periplasm, no gene assigned.
- Donepezil Metabolite M11 [extracellular space] ⇌ Donepezil Metabolite M11 [periplasm]. Donepezil Metabolite M11 diffusion extracellular to periplasm, no gene assigned.
- Donepezil Metabolite M11 [periplasm] + proton [periplasm] → Donepezil Metabolite M11 [cytosol] + proton [cytosol]. Glucuronate transport in via proton symport Donepezil Metabolite M11, periplasmatic, no gene assigned.
- Donepezil Metabolite M12 [extracellular space] ⇌ Donepezil Metabolite M12 [periplasm]. Donepezil Metabolite M12 diffusion extracellular to periplasm, no gene assigned.
- Donepezil Metabolite M12 [periplasm] + proton [periplasm] → Donepezil Metabolite M12 [cytosol] + proton [cytosol]. Glucuronate transport in via proton symport Donepezil Metabolite M12, periplasmatic, no gene assigned.
- Donepezil Metabolite M13 [extracellular space] ⇌ Donepezil Metabolite M13 [periplasm]. Donepezil Metabolite M13 diffusion extracellular to periplasm, no gene assigned.
- Donepezil Metabolite M13 [periplasm] + proton [periplasm] → Donepezil Metabolite M13 [cytosol] + proton [cytosol]. Glucuronate transport in via proton symport Donepezil Metabolite M13, periplasmatic, no gene assigned.
- Donepezil Metabolite M14 [extracellular space] ⇌ Donepezil Metabolite M14 [periplasm]. Donepezil Metabolite M14 diffusion extracellular to periplasm, no gene assigned.
- Donepezil Metabolite M14 [periplasm] + proton [periplasm] → Donepezil Metabolite M14 [cytosol] + proton [cytosol]. Glucuronate transport in via proton symport Donepezil Metabolite M14, periplasmatic, no gene assigned.
- Donepezil Metabolite M9 [cytosol] → Donepezil Metabolite M9 [periplasm]. beta-glucuronidase reaction product export Donepezil Metabolite M9, periplasmatic, no gene assigned.
- Donepezil Metabolite M9 [extracellular space] ⇌ Donepezil Metabolite M9 [periplasm]. Donepezil Metabolite M9 diffusion extracellular to periplasm, no gene assigned.
- Etravarine Dihydroxylated Glucuronide [extracellular space] ⇌ Etravarine Dihydroxylated Glucuronide [periplasm]. Etravarine Dihydroxylated Glucuronide diffusion extracellular to periplasm, no gene assigned.
- Etravarine Dihydroxylated Glucuronide [periplasm] + proton [periplasm] → Etravarine Dihydroxylated Glucuronide [cytosol] + proton [cytosol]. Glucuronate transport in via proton symport Etravarine Dihydroxylated Glucuronide, periplasmatic, no gene assigned.
- Etravarine Dihydroxylated (M4, M5, M6) [cytosol] → Etravarine Dihydroxylated (M4, M5, M6) [periplasm]. beta-glucuronidase reaction product export Etravarine Dihydroxylated (M4  M5  M6), periplasmatic, no gene assigned.
- Etravarine Dihydroxylated (M4, M5, M6) [extracellular space] ⇌ Etravarine Dihydroxylated (M4, M5, M6) [periplasm]. Etravarine Dihydroxylated (M4, M5, M6) diffusion extracellular to periplasm, no gene assigned.
- Dihydroxyvoriconazole Glucuronide [extracellular space] ⇌ Dihydroxyvoriconazole Glucuronide [periplasm]. Dihydroxyvoriconazole Glucuronide diffusion extracellular to periplasm, no gene assigned.
- Dihydroxyvoriconazole Glucuronide [periplasm] + proton [periplasm] → Dihydroxyvoriconazole Glucuronide [cytosol] + proton [cytosol]. Glucuronate transport in via proton symport Dihydroxyvoriconazole Glucuronide, periplasmatic, no gene assigned.
- Dihydroxyvoriconazole [cytosol] → Dihydroxyvoriconazole [periplasm]. beta-glucuronidase reaction product export Dihydroxyvoriconazole, periplasmatic, no gene assigned.
- Dihydroxyvoriconazole [extracellular space] ⇌ Dihydroxyvoriconazole [periplasm]. Dihydroxyvoriconazole diffusion extracellular to periplasm, no gene assigned.
- 2-deoxy-D-ribose [extracellular space] ⇌ 2-deoxy-D-ribose [periplasm]. 2-deoxy-D-ribose diffusion extracellular to periplasm, no gene assigned.
- ATP [cytosol] + 2-deoxy-D-ribose [periplasm] + Water [cytosol] → ADP [cytosol] + 2-deoxy-D-ribose [cytosol] + proton [cytosol] + hydrogenphosphate [cytosol]. Deoxyribose transport via ABC system, periplasmatic, no gene assigned.
- Deoxyuridine [extracellular space] ⇌ Deoxyuridine [periplasm]. Deoxyuridine diffusion extracellular to periplasm, no gene assigned.
- Deoxyuridine [periplasm] + proton [periplasm] → Deoxyuridine [cytosol] + proton [cytosol]. deoxyuridine transport in via proton symport, periplasmatic, no gene assigned.
- Dextrorphan O-Glucuronide [extracellular space] ⇌ Dextrorphan O-Glucuronide [periplasm]. Dextrorphan O-Glucuronide diffusion extracellular to periplasm, no gene assigned.
- Dextrorphan O-Glucuronide [periplasm] + proton [periplasm] → Dextrorphan O-Glucuronide [cytosol] + proton [cytosol]. Glucuronate transport in via proton symport Dextrorphan O-Glucuronide, periplasmatic, no gene assigned.
- Dextrorphan [cytosol] → Dextrorphan [periplasm]. beta-glucuronidase reaction product export Dextrorphan, periplasmatic, no gene assigned.
- Dextrorphan [extracellular space] ⇌ Dextrorphan [periplasm]. Dextrorphan diffusion extracellular to periplasm, no gene assigned.
- Efavirenz Glucuronide [extracellular space] ⇌ Efavirenz Glucuronide [periplasm]. Efavirenz Glucuronide diffusion extracellular to periplasm, no gene assigned.
- Efavirenz Glucuronide [periplasm] + proton [periplasm] → Efavirenz Glucuronide [cytosol] + proton [cytosol]. Glucuronate transport in via proton symport Efavirenz Glucuronide, periplasmatic, no gene assigned.
- Efavirenz [cytosol] → Efavirenz [periplasm]. beta-glucuronidase reaction product export Efavirenz, periplasmatic, no gene assigned.
- Efavirenz [extracellular space] ⇌ Efavirenz [periplasm]. Efavirenz diffusion extracellular to periplasm, no gene assigned.
- Eltrombopag Glucuronide (M2) [extracellular space] ⇌ Eltrombopag Glucuronide (M2) [periplasm]. Eltrombopag Glucuronide (M2) diffusion extracellular to periplasm, no gene assigned.
- Eltrombopag Glucuronide (M2) [periplasm] + proton [periplasm] → Eltrombopag Glucuronide (M2) [cytosol] + proton [cytosol]. Glucuronate transport in via proton symport Eltrombopag Glucuronide (M2), periplasmatic, no gene assigned.
- Eltrombopag M3 (Glucuronide Conjugate) [extracellular space] ⇌ Eltrombopag M3 (Glucuronide Conjugate) [periplasm]. Eltrombopag M3 (Glucuronide Conjugate) diffusion extracellular to periplasm, no gene assigned.
- Eltrombopag M3 (Glucuronide Conjugate) [periplasm] + proton [periplasm] → Eltrombopag M3 (Glucuronide Conjugate) [cytosol] + proton [cytosol]. Glucuronate transport in via proton symport Eltrombopag M3 (Glucuronide Conjugate), periplasmatic, no gene assigned.
- Eltrombopag M4 (Glucuronide Conjugate) [extracellular space] ⇌ Eltrombopag M4 (Glucuronide Conjugate) [periplasm]. Eltrombopag M4 (Glucuronide Conjugate) diffusion extracellular to periplasm, no gene assigned.
- Eltrombopag M4 (Glucuronide Conjugate) [periplasm] + proton [periplasm] → Eltrombopag M4 (Glucuronide Conjugate) [cytosol] + proton [cytosol]. Glucuronate transport in via proton symport Eltrombopag M4 (Glucuronide Conjugate), periplasmatic, no gene assigned.
- Eltrombopag [cytosol] → Eltrombopag [periplasm]. beta-glucuronidase reaction product export Eltrombopag, periplasmatic, no gene assigned.
- Eltrombopag [extracellular space] ⇌ Eltrombopag [periplasm]. Eltrombopag diffusion extracellular to periplasm, no gene assigned.
- 17beta-estradiol 3-glucosiduronic acid [extracellular space] ⇌ 17beta-estradiol 3-glucosiduronic acid [periplasm]. 17beta-estradiol 3-glucosiduronic acid diffusion extracellular to periplasm, no gene assigned.
- 17beta-estradiol 3-glucosiduronic acid [periplasm] + proton [periplasm] → 17beta-estradiol 3-glucosiduronic acid [cytosol] + proton [cytosol]. Glucuronate transport in via proton symport estradiol-17-glucuronide, periplasmatic, no gene assigned.
- Estradiol c [cytosol] → Estradiol c [periplasm]. beta-glucuronidase reaction product export estradiol, periplasmatic, no gene assigned.
- Estradiol c [extracellular space] ⇌ Estradiol c [periplasm]. estradiol diffusion extracellular to periplasm, no gene assigned.
- 16-Glucuronide-estriol [extracellular space] ⇌ 16-Glucuronide-estriol [periplasm]. 16-Glucuronide-estriol diffusion extracellular to periplasm, no gene assigned.
- 16-Glucuronide-estriol [periplasm] + proton [periplasm] → 16-Glucuronide-estriol [cytosol] + proton [cytosol]. Glucuronate transport in via proton symport estriol-16-glucuronide, periplasmatic, no gene assigned.
- Estriol c [cytosol] → Estriol c [periplasm]. beta-glucuronidase reaction product export estriol, periplasmatic, no gene assigned.
- Estriol c [extracellular space] ⇌ Estriol c [periplasm]. estriol diffusion extracellular to periplasm, no gene assigned.
- estrone 3-glucosiduronic acid [extracellular space] ⇌ estrone 3-glucosiduronic acid [periplasm]. estrone 3-glucosiduronic acid diffusion extracellular to periplasm, no gene assigned.
- estrone 3-glucosiduronic acid [periplasm] + proton [periplasm] → estrone 3-glucosiduronic acid [cytosol] + proton [cytosol]. Glucuronate transport in via proton symport Estrone-3-glucuronide, periplasmatic, no gene assigned.
- Estrone cytosol [extracellular space] ⇌ Estrone cytosol [periplasm]. estrone diffusion extracellular to periplasm, no gene assigned.
- Estrone cytosol [cytosol] → Estrone cytosol [periplasm]. beta-glucuronidase reaction product export estrone, periplasmatic, no gene assigned.
- Ethanolamine [extracellular space] ⇌ Ethanolamine [periplasm]. etha[c] diffusion extracellular to periplasm, no gene assigned.
- Ethanolamine [periplasm] + proton [periplasm] → Ethanolamine [cytosol] + proton [cytosol]. Ethanolamine transport in via proton symport, periplasmatic, no gene assigned.
- ethanesulfonate [extracellular space] ⇌ ethanesulfonate [periplasm]. ethanesulfonate diffusion extracellular to periplasm, no gene assigned.
- ATP [cytosol] + ethanesulfonate [periplasm] + Water [cytosol] → ADP [cytosol] + ethanesulfonate [cytosol] + proton [cytosol] + hydrogenphosphate [cytosol]. ethanesulfonate transport via ABC system, periplasmatic, no gene assigned.
- Ethanol [extracellular space] ⇌ Ethanol [periplasm]. ethanol diffusion extracellular to periplasm, no gene assigned.
- Ethanol [periplasm] + proton [periplasm] ⇌ Ethanol [cytosol] + proton [cytosol]. ethanol reversible transport via proton symport, periplasmatic, no gene assigned.
- Ezetimibe Glucuronide [extracellular space] ⇌ Ezetimibe Glucuronide [periplasm]. Ezetimibe Glucuronide diffusion extracellular to periplasm, no gene assigned.
- Ezetimibe Glucuronide [periplasm] + proton [periplasm] → Ezetimibe Glucuronide [cytosol] + proton [cytosol]. Glucuronate transport in via proton symport Ezetimibe Glucuronide, periplasmatic, no gene assigned.
- Ezetimibe [cytosol] → Ezetimibe [periplasm]. beta-glucuronidase reaction product export Ezetimibe, periplasmatic, no gene assigned.
- Ezetimibe [extracellular space] ⇌ Ezetimibe [periplasm]. Ezetimibe diffusion extracellular to periplasm, no gene assigned.
- formaldehyde [extracellular space] ⇌ formaldehyde [periplasm]. formaldehyde diffusion extracellular to periplasm, no gene assigned.
- formaldehyde [periplasm] ⇌ formaldehyde [cytosol]. Free Diffusion, periplasmatic, no gene assigned.
- 5-Fluorocytosine [extracellular space] ⇌ 5-Fluorocytosine [periplasm]. 5-Fluorocytosine diffusion extracellular to periplasm, no gene assigned.
- 5-Fluorocytosine [periplasm] ⇌ 5-Fluorocytosine [cytosol]. 5-fluorocytosine transport via Faciliated Diffusion, periplasmatic, no gene assigned.
- Fe2+ [extracellular space] ⇌ Fe2+ [periplasm]. Fe2+ diffusion extracellular to periplasm, no gene assigned.
- ATP [cytosol] + Fe2+ [periplasm] + Water [cytosol] → ADP [cytosol] + Fe2+ [cytosol] + proton [cytosol] + hydrogenphosphate [cytosol]. iron (II) transport via ABC system, periplasmatic, no gene assigned.
- Fe3+ [extracellular space] ⇌ Fe3+ [periplasm]. Fe3+ diffusion extracellular to periplasm, no gene assigned.
- ATP [cytosol] + Fe3+ [periplasm] + Water [cytosol] → ADP [cytosol] + Fe3+ [cytosol] + proton [cytosol] + hydrogenphosphate [cytosol]. iron (III) transport via ABC system, periplasmatic (EC 3.6.3.30), no gene assigned.
- Fe3+ [periplasm] → Fe3+ [cytosol]. iron III transport, periplasmatic, no gene assigned.
- Ferrichrome [extracellular space] ⇌ Ferrichrome [periplasm]. Ferrichrome diffusion extracellular to periplasm, no gene assigned.
- ATP [cytosol] + Ferrichrome [periplasm] + Water [cytosol] → ADP [cytosol] + Ferrichrome [cytosol] + proton [cytosol] + hydrogenphosphate [cytosol]. Ferrichrome transport via ABC module, periplasmatic (EC 3.6.3.34), no gene assigned.
- Folate [cytosol] → Folate [periplasm]. Folate secretion, periplasmatic, no gene assigned.
- Folate [extracellular space] ⇌ Folate [periplasm]. Folate diffusion extracellular to periplasm, no gene assigned.
- Formate [extracellular space] ⇌ Formate [periplasm]. Formate diffusion extracellular to periplasm, no gene assigned.
- Formate [periplasm] ⇌ Formate [cytosol]. formate transport via diffusion, periplasmatic, no gene assigned.
- D-Fructuronate [extracellular space] ⇌ D-Fructuronate [periplasm]. D-Fructuronate diffusion extracellular to periplasm, no gene assigned.
- D-Fructuronate [periplasm] + proton [periplasm] ⇌ D-Fructuronate [cytosol] + proton [cytosol]. D-fructuronate transport via proton symport, reversible, periplasmatic, no gene assigned.
- D-Fructose [extracellular space] ⇌ D-Fructose [periplasm]. D-Fructose diffusion extracellular to periplasm, no gene assigned.
- D-Fructose [periplasm] + Phosphoenolpyruvate [cytosol] → D-Fructose 1-phosphate [cytosol] + Pyruvate [cytosol]. D-fructose transport via PEP:Pyr PTS, periplasmatic, no gene assigned.
- L-Fucose 1-phosphate [extracellular space] ⇌ L-Fucose 1-phosphate [periplasm]. L-Fucose 1-phosphate diffusion extracellular to periplasm, no gene assigned.
- L-Fucose 1-phosphate [periplasm] + 2 hydrogenphosphate [cytosol] ⇌ L-Fucose 1-phosphate [cytosol] + 2 hydrogenphosphate [periplasm]. Fucose 1-phosphate transport via phosphate antiport, periplasmatic, no gene assigned.
- Fumarate [extracellular space] ⇌ Fumarate [periplasm]. Fumarate diffusion extracellular to periplasm, no gene assigned.
- Fumarate [periplasm] + 2 proton [periplasm] → Fumarate [cytosol] + 2 proton [cytosol]. Fumarate transport via proton symport (2 H), periplasmatic, no gene assigned.
- Fumarate [cytosol] ⇌ Fumarate [periplasm]. Fumarate transport via diffusion, periplasmatic, no gene assigned.
- Fumarate [periplasm] + proton [periplasm] → Fumarate [cytosol] + proton [cytosol]. fumarate irreversible transport via symport, periplasmatic, no gene assigned.
- fluvstatin-glucuronide [extracellular space] ⇌ fluvstatin-glucuronide [periplasm]. fluvstatin-glucuronide diffusion extracellular to periplasm, no gene assigned.
- fluvstatin-glucuronide [periplasm] + proton [periplasm] → fluvstatin-glucuronide [cytosol] + proton [cytosol]. Glucuronate transport in via proton symport fluvstatin-glucuronide, periplasmatic, no gene assigned.
- des-isopropyl-dihydro-fluvastatin-tetranor-glucuronide [extracellular space] ⇌ des-isopropyl-dihydro-fluvastatin-tetranor-glucuronide [periplasm]. des-isopropyl-dihydro-fluvastatin-tetranor-glucuronide diffusion extracellular to periplasm, no gene assigned.
- des-isopropyl-dihydro-fluvastatin-tetranor-glucuronide [periplasm] + proton [periplasm] → des-isopropyl-dihydro-fluvastatin-tetranor-glucuronide [cytosol] + proton [cytosol]. Glucuronate transport in via proton symport des-isopropyl-dihydro-fluvastatin-tetranor-glucuronide, periplasmatic, no gene assigned.
- des-isopropyl-dihydro-fluvastatin-tetranor [cytosol] → des-isopropyl-dihydro-fluvastatin-tetranor [periplasm]. beta-glucuronidase reaction product export des-isopropyl-dihydro-fluvastatin-tetranor, periplasmatic, no gene assigned.
- des-isopropyl-dihydro-fluvastatin-tetranor [extracellular space] ⇌ des-isopropyl-dihydro-fluvastatin-tetranor [periplasm]. des-isopropyl-dihydro-fluvastatin-tetranor diffusion extracellular to periplasm, no gene assigned.
- fluvastatin [cytosol] → fluvastatin [periplasm]. beta-glucuronidase reaction product export fluvastatin, periplasmatic, no gene assigned.
- fluvastatin [extracellular space] ⇌ fluvastatin [periplasm]. fluvastatin diffusion extracellular to periplasm, no gene assigned.
- D-Glucose 6-phosphate [extracellular space] ⇌ D-Glucose 6-phosphate [periplasm]. D-Glucose 6-phosphate diffusion extracellular to periplasm, no gene assigned.
- D-Glucose 6-phosphate [periplasm] + 2 hydrogenphosphate [cytosol] → D-Glucose 6-phosphate [cytosol] + 2 hydrogenphosphate [periplasm]. Glucose-6-phosphate transport via phosphate antiport, periplasmatic, no gene assigned.
- D-Galactonate [extracellular space] ⇌ D-Galactonate [periplasm]. D-Galactonate diffusion extracellular to periplasm, no gene assigned.
- D-Galactonate [periplasm] + proton [periplasm] ⇌ D-Galactonate [cytosol] + proton [cytosol]. D-galactonate transport via proton symport, reversible, periplasmatic, no gene assigned.
- D-Galactarate [extracellular space] ⇌ D-Galactarate [periplasm]. D-Galactarate diffusion extracellular to periplasm, no gene assigned.
- D-Galactarate [periplasm] + proton [periplasm] ⇌ D-Galactarate [cytosol] + proton [cytosol]. galactarate transport in via proton symport, periplasmatic, no gene assigned.
- galactitol [extracellular space] ⇌ galactitol [periplasm]. galactitol diffusion extracellular to periplasm, no gene assigned.
- galactitol [periplasm] + Phosphoenolpyruvate [cytosol] → Galactitol 1-phosphate [cytosol] + Pyruvate [cytosol]. Galactitol transport via PEP:Pyr PTS, periplasmatic, no gene assigned.
- D-Galacturonate [cytosol] + proton [cytosol] ⇌ D-Galacturonate [periplasm] + proton [periplasm]. galacturonate transport in via proton symport, periplasmatic, no gene assigned.
- D-Galacturonate [extracellular space] ⇌ D-Galacturonate [periplasm]. D-Galacturonate diffusion extracellular to periplasm, no gene assigned.
- D-Galactose [extracellular space] ⇌ D-Galactose [periplasm]. D-Galactose diffusion extracellular to periplasm, no gene assigned.
- ATP [cytosol] + D-Galactose [periplasm] + Water [cytosol] → ADP [cytosol] + D-Galactose [cytosol] + proton [cytosol] + hydrogenphosphate [cytosol]. D-galactose transport via ABC system, periplasmatic (EC 3.6.3.17), no gene assigned.
- D-Galactose [periplasm] ⇌ D-Galactose [cytosol]. Galactose Transport (Uniport), periplasmatic, no gene assigned.
- D-Galactose [periplasm] + 2 proton [periplasm] → D-Galactose [cytosol] + 2 proton [cytosol]. D-Galactose Transport via Proton Symport, periplasmatic, no gene assigned.
- D-Glucosamine [extracellular space] ⇌ D-Glucosamine [periplasm]. D-Glucosamine diffusion extracellular to periplasm, no gene assigned.
- D-Glucosamine [periplasm] + Phosphoenolpyruvate [cytosol] → D-Glucosamine 6-phosphate [cytosol] + Pyruvate [cytosol]. D-glucosamine transport via PEP:Pyr PTS, periplasmatic, no gene assigned.
- gamma-butyrobetaine [cytosol] → gamma-butyrobetaine [periplasm]. gamma-butyrobetaine transport, periplasmatic, no gene assigned.
- glycocholate [extracellular space] ⇌ glycocholate [periplasm]. Glycocholate diffusion extracellular to periplasm, no gene assigned.
- glucuronide-conjugate of 3-methoxy-acetaminophen [extracellular space] ⇌ glucuronide-conjugate of 3-methoxy-acetaminophen [periplasm]. glucuronide-conjugate of 3-methoxy-acetaminophen diffusion extracellular to periplasm, no gene assigned.
- glucuronide-conjugate of 3-methoxy-acetaminophen [periplasm] + proton [periplasm] → glucuronide-conjugate of 3-methoxy-acetaminophen [cytosol] + proton [cytosol]. Glucuronate transport in via proton symport glucuronide-conjugate of 3-methoxy-acetaminophen, periplasmatic, no gene assigned.
- D-gluconate [extracellular space] ⇌ D-gluconate [periplasm]. D-gluconate diffusion extracellular to periplasm, no gene assigned.
- D-gluconate [periplasm] + proton [periplasm] ⇌ D-gluconate [cytosol] + proton [cytosol]. D-gluconate transport via proton symport, reversible, periplasmatic, no gene assigned.
- D-glucarate(2-) [extracellular space] ⇌ D-glucarate(2-) [periplasm]. D-glucarate(2-) diffusion extracellular to periplasm, no gene assigned.
- D-glucarate(2-) [periplasm] + proton [periplasm] ⇌ D-glucarate(2-) [cytosol] + proton [cytosol]. glucarate transport in via proton symport, periplasmatic, no gene assigned.
- D-glucuronate [extracellular space] ⇌ D-glucuronate [periplasm]. D-glucuronate diffusion extracellular to periplasm, no gene assigned.
- D-glucuronate [periplasm] + proton [periplasm] ⇌ D-glucuronate [cytosol] + proton [cytosol]. glucuronate transport in via proton symport, periplasmatic, no gene assigned.
- D-glucose [extracellular space] ⇌ D-glucose [periplasm]. D-glucose diffusion extracellular to periplasm, no gene assigned.
- ATP [cytosol] + D-glucose [periplasm] + Water [cytosol] → ADP [cytosol] + D-glucose [cytosol] + proton [cytosol] + hydrogenphosphate [cytosol]. D-glucose transport via ABC system, periplasmatic (EC 3.6.3.17), no gene assigned.
- D-glucose [periplasm] + Phosphoenolpyruvate [cytosol] → D-Glucose 6-phosphate [cytosol] + Pyruvate [cytosol]. D-glucose transport via PEP:Pyr PTS, periplasmatic, no gene assigned.
- L-glutamine [extracellular space] ⇌ L-glutamine [periplasm]. L-glutamine diffusion extracellular to periplasm, no gene assigned.
- ATP [cytosol] + L-glutamine [periplasm] + Water [cytosol] → ADP [cytosol] + L-glutamine [cytosol] + proton [cytosol] + hydrogenphosphate [cytosol]. L-glutamine transport via ABC system, periplasmatic (EC 3.6.3.21), no gene assigned.
- L-glutamine [periplasm] + proton [periplasm] ⇌ L-glutamine [cytosol] + proton [cytosol]. L-glutamine reversible transport via proton symport, periplasmatic, no gene assigned.
- Galantamine Glucuronide [extracellular space] ⇌ Galantamine Glucuronide [periplasm]. Galantamine Glucuronide diffusion extracellular to periplasm, no gene assigned.
- Galantamine Glucuronide [periplasm] + proton [periplasm] → Galantamine Glucuronide [cytosol] + proton [cytosol]. Glucuronate transport in via proton symport Galantamine Glucuronide, periplasmatic, no gene assigned.
- Galantamine [cytosol] → Galantamine [periplasm]. beta-glucuronidase reaction product export Galantamine, periplasmatic, no gene assigned.
- Galantamine [extracellular space] ⇌ Galantamine [periplasm]. Galantamine diffusion extracellular to periplasm, no gene assigned.
- L-glutamate [extracellular space] ⇌ L-glutamate [periplasm]. L-glutamate diffusion extracellular to periplasm, no gene assigned.
- ATP [cytosol] + L-glutamate [periplasm] + Water [cytosol] → ADP [cytosol] + L-glutamate [cytosol] + proton [cytosol] + hydrogenphosphate [cytosol]. L-glutamate transport via ABC system, periplasmatic (EC 3.6.3.21), no gene assigned.
- L-glutamate [periplasm] + proton [periplasm] → L-glutamate [cytosol] + proton [cytosol]. L-glutamate transport in via proton symport, periplasmatic, no gene assigned.
- L-glutamate [periplasm] + Sodium [periplasm] → L-glutamate [cytosol] + Sodium [cytosol]. Major Facilitator (Mfs) Tcdb:2.A.18.6.3, periplasmatic, no gene assigned.
- Glycyl-L-asparagine [extracellular space] ⇌ Glycyl-L-asparagine [periplasm]. Glycyl-L-asparagine diffusion extracellular to periplasm, no gene assigned.
- ATP [cytosol] + Glycyl-L-asparagine [periplasm] + Water [cytosol] → ADP [cytosol] + Glycyl-L-asparagine [cytosol] + proton [cytosol] + hydrogenphosphate [cytosol]. Glycyl-L-asparagine transport via ABC system, periplasmatic, no gene assigned.
- Glycyl-L-aspartate [extracellular space] ⇌ Glycyl-L-aspartate [periplasm]. Glycyl-L-aspartate diffusion extracellular to periplasm, no gene assigned.
- ATP [cytosol] + Glycyl-L-aspartate [periplasm] + Water [cytosol] → ADP [cytosol] + Glycyl-L-aspartate [cytosol] + proton [cytosol] + hydrogenphosphate [cytosol]. Glycyl-L-aspartate transport via ABC system, periplasmatic, no gene assigned.
- glycine betaine [extracellular space] ⇌ glycine betaine [periplasm]. glycine betaine diffusion extracellular to periplasm, no gene assigned.
- ATP [cytosol] + glycine betaine [periplasm] + Water [cytosol] → ADP [cytosol] + glycine betaine [cytosol] + proton [cytosol] + hydrogenphosphate [cytosol]. Glycine betaine transport via ABC system, periplasmatic, no gene assigned.
- glycine betaine [periplasm] + proton [periplasm] ⇌ glycine betaine [cytosol] + proton [cytosol]. Glycine betaine transport via proton symport, reversible, periplasmatic, no gene assigned.
- Glycerol 3-phosphate [extracellular space] ⇌ Glycerol 3-phosphate [periplasm]. Glycerol 3-phosphate diffusion extracellular to periplasm, no gene assigned.
- ATP [cytosol] + Glycerol 3-phosphate [periplasm] + Water [cytosol] → ADP [cytosol] + Glycerol 3-phosphate [cytosol] + proton [cytosol] + hydrogenphosphate [cytosol]. sn-Glycerol 3-phosphate transport via ABC system, periplasmatic (EC 3.6.3.20), no gene assigned.
- Glycerol 3-phosphate [periplasm] + proton [periplasm] → Glycerol 3-phosphate [cytosol] + proton [cytosol]. glycerol-3-phosphate transport in via proton symport irreversible, periplasmatic, no gene assigned.